# Sulfur relay system - Campylobacter jejuni subsp. jejuni 00-2425
KEGG pathway cjei04122
Organism: Campylobacter jejuni subsp. jejuni 00-2425 (Prokaryotes > Bacteria > Campylobacterota > Campylobacter)
Derived from the reference map by orthology, which does not show that the pathway is active here.
Class: Genetic Information Processing > Folding, sorting and degradation

Interactions and regulation (reference wiring, genes placed by orthology)
  Key: -> activation, -| inhibition, => induced expression, =| repressed expression, --- binding, -+- dissociation, ..> indirect effect, -/- lost interaction, ... state change.
  N135_01608 [moaD] -> N135_01609 [MOCS2B]

Genes
  N135_00165: cysteine desulfurase [K04487; EC 2.8.1.7]
  N135_00055: thiouridylase [K00566; EC 2.8.1.13]
  N135_01719: ATP-binding protein [K00566; EC 2.8.1.13]
  N135_01609: molybdenum cofactor biosynthesis protein MoaE [K03635; EC 2.8.1.12]
  N135_00236: molybdenum cofactor biosynthesis protein MoeA [K03639; EC 4.1.99.22]
  N135_01608: molybdenum cofactor biosynthesis protein MoaD [K03636]
  N135_00154: molybdenum cofactor biosynthesis protein [K03637; EC 4.6.1.17]
